Organism: Bos taurus
Category: Metabolite Pathway / Metabolic
Propagated by homology from SMP0016094

## Summary
A triglyceride (TG, triacylglycerol, TAG, or triacylglyceride) is an ester derived from glycerol and three fatty acids. Triglycerides are the main constituents of body fat in humans and other animals, as well as vegetable fat. They are also present in the blood to enable the bidirectional transference of adipose fat and blood glucose from the liver, and are a major component of human skin oils. (Wikipedia) De novo biosynthesis of triglycerides is also known as the phosphatidic acid pathway, and it is mainly associated with the liver and adipose tissue. All membrane-localized enzymes are coloured dark green in the image. First, dihydroxyacetone phosphate (or glycerone phosphate) from glycolysis is used by the cytosolic enzyme glycerol-3-phosphate dehydrogenase [NAD(+)] to synthesize sn-glycerol 3-phosphate. Second, the mitochondrial outer membrane enzyme glycerol-3-phosphate acyltransferase esterifies an acyl-group to the sn-1 position of sn-glycerol 3-phosphate to form 1-acyl-sn-glycerol 3-phosphate (lysophosphatidic acid or LPA). The next three steps are localized to the endoplasmic reticulum membrane. The enzyme 1-acyl-sn-glycerol-3-phosphate acyltransferase converts LPA into phosphatidic acid (1,2-diacyl-sn-glycerol 3-phosphate) by esterifying an acyl-group to the sn-2 position of the glycerol backbone. Next, magnesium-dependent phosphatidate phosphatase catalyzes the conversion of phosphatidic acid into diacylglycerol. Last, the enzyme diacylglycerol O-acyltransferase synthesizes triacylglycerol from diacylglycerol and a fatty acyl-CoA.

## Proteins
Glycerol-3-phosphate dehydrogenase [NAD(+)], cytoplasmic (GPD1, Q5EA88)

## Metabolites
Coenzyme A; DG(18:2(9Z,12Z)/18:1(9Z)/0:0); Dihydroxyacetone phosphate; Glycerol 3-phosphate; Hydrogen Ion; Linoleoyl-CoA; LysoPA(18:2(9Z,12Z)/0:0); NAD; NADH; Oleoyl-CoA; PA(18:2(9Z,12Z)/18:1(9Z)); Phosphate; TG(18:2(9Z,12Z)/18:1(9Z)/18:3(6Z,9Z,12Z))[iso6]; Water; γ-Linolenoyl-CoA

## Reactions among these elements
1. Dihydroxyacetone phosphate + NADH => Glycerol 3-phosphate + NAD; catalysed by Glycerol-3-phosphate dehydrogenase [NAD(+)], cytoplasmic (GPD1)
2. Linoleoyl-CoA + Glycerol 3-phosphate => Coenzyme A + LysoPA(18:2(9Z,12Z)/0:0); catalysed by Glycerol-3-phosphate acyltransferase (GNPAT), glycerol-3-phosphate acyltransferase
3. LysoPA(18:2(9Z,12Z)/0:0) + Oleoyl-CoA => Coenzyme A + PA(18:2(9Z,12Z)/18:1(9Z)); catalysed by 1-Acyl-sn-glycerol-3-phosphate acyltransferase
4. PA(18:2(9Z,12Z)/18:1(9Z)) + Water => DG(18:2(9Z,12Z)/18:1(9Z)/0:0) + Phosphate; catalysed by Phosphatidate phosphatase
5. DG(18:2(9Z,12Z)/18:1(9Z)/0:0) + γ-Linolenoyl-CoA => TG(18:2(9Z,12Z)/18:1(9Z)/18:3(6Z,9Z,12Z))[iso6] + Coenzyme A; catalysed by Diacylglycerol O-acyltransferase

## References
PMID 16305752, PMID 16276094, PMID 11860120, PMID 19393038, PMID 11827942, PMID 12077321

Pathway: De Novo Triacylglycerol Biosynthesis TG(18:2(9Z,12Z)/18:1(9Z)/18:3(6Z,9Z,12Z)) (SMP0150996)